One subsystem of Path2Models BMID000000141895, a genome-scale metabolic model of Acinetobacter baumannii (strain 1656-2): 8 reactions and 16 genes.
The model assigns no subsystems; reactions are grouped by the KEGG pathway of their KEGG reaction, so a group may be only a fragment of its pathway. Arrows are two-way because the pipeline did not curate directions.

- H(+) + NADH(2-) + acetoacetyl-CoA(4-) ⇌ (S)-3-hydroxybutanoyl-CoA(4-) + NAD(+) in the intracellular. (S)-3-Hydroxybutanoyl-CoA:NAD+ oxidoreductase (EC 1.1.1.157, 1.1.1.211, 1.1.1.35), encoded by ABK1_0349 or ABK1_3154 or ABK1_1791 or ABK1_1840.
- H2O + crotonoyl-CoA(4-) ⇌ (S)-3-hydroxybutanoyl-CoA(4-) in the intracellular. (S)-3-Hydroxybutanoyl-CoA hydro-lyase (EC 4.2.1.-, 4.2.1.116, 4.2.1.17, 4.2.1.55), encoded by ABK1_0139 or ABK1_0349 or ABK1_1789 or ABK1_3154.
- H(+) + NADH(2-) + crotonoyl-CoA(4-) ⇌ butanoyl-CoA + NAD(+) in the intracellular. Butanoyl-CoA:(acceptor) 2,3-oxidoreductase (EC 1.3.1.44, 1.3.8.1, 1.3.99.2), encoded by ABK1_1156.
- CoA + acetoacetyl-CoA(4-) ⇌ 2 acetyl-CoA(4-) in the intracellular. Acetyl-CoA:acetyl-CoA C-acetyltransferase (EC 2.3.1.16, 2.3.1.9), encoded by ABK1_1479 or ABK1_1839 or ABK1_2226 or ABK1_3143 or ABK1_3153.
- 2 H(+) + 2-oxoadipate(2-) + Enzyme N6-(lipoyl)lysine ⇌ CO(2) + [Dihydrolipoyllysine-residue succinyltransferase] S-glutaryldihydrolipoyllysine in the intracellular. 2-Oxoadipate:lipoamde 2-oxidoreductase(decarboxylating and acceptor-succinylating) (EC 1.2.4.2), encoded by ABK1_3009.
- dihydrolipoylprotein + glutaryl-CoA(5-) ⇌ CoA + [Dihydrolipoyllysine-residue succinyltransferase] S-glutaryldihydrolipoyllysine in the intracellular. Glutaryl-CoA:dihydrolipoamide S-succinyltransferase (EC 2.3.1.61), encoded by ABK1_3008.
- CO(2) + crotonoyl-CoA(4-) + a reduced electron-transfer flavoprotein ⇌ Electron-transferring flavoprotein + glutaryl-CoA(5-) in the intracellular. Glutaryl-CoA:(acceptor) 2,3-oxidoreductase (decarboxylating) (EC 1.3.8.6, 1.3.99.7), encoded by ABK1_0699.
- H2O + N(6)-hydroxy-L-lysine zwitterion + NADP(+) ⇌ dioxygen + NADPH + L-lysinium(1+) in the intracellular. L-lysine,NADPH:oxygen oxidoreductase (6-hydroxylating) (EC 1.14.13.59), encoded by ABK1_2699.

Subsystem: Lysine degradation